Cardiolipin Biosynthesis CL(18:2(9Z,12Z)/14:0/16:1(9Z)/14:0) (SMP0294253)

Organism: Mus musculus
Category: Metabolite Pathway / Metabolic

Summary
Cardiolipin (CL) is an important component of the inner mitochondrial membrane where it constitutes about 20% of the total lipid composition. It is essential for the optimal function of numerous enzymes that are involved in mitochondrial energy metabolism (Wikipedia). Cardiolipin biosynthesis occurs mainly in the mitochondria, but there also exists an alternative synthesis route for CDP-diacylglycerol that takes place in the endoplasmic reticulum. This second route may supplement this pathway. All membrane-localized enzymes are coloured dark green in the image. First, dihydroxyacetone phosphate (or glycerone phosphate) from glycolysis is used by the cytosolic enzyme glycerol-3-phosphate dehydrogenase [NAD(+)] to synthesize sn-glycerol 3-phosphate. Second, the mitochondrial outer membrane enzyme glycerol-3-phosphate acyltransferase esterifies an acyl-group to the sn-1 position of sn-glycerol 3-phosphate to form 1-acyl-sn-glycerol 3-phosphate (lysophosphatidic acid or LPA). Third, the enzyme 1-acyl-sn-glycerol-3-phosphate acyltransferase converts LPA into phosphatidic acid (PA or 1,2-diacyl-sn-glycerol 3-phosphate) by esterifying an acyl-group to the sn-2 position of the glycerol backbone. PA is then transferred to the inner mitochondrial membrane to continue cardiolipin synthesis. Fourth, magnesium-dependent phosphatidate cytidylyltransferase catalyzes the conversion of PA into CDP-diacylglycerol. Fifth, CDP-diacylglycerol--glycerol-3-phosphate 3-phosphatidyltransferase synthesizes phosphatidylglycerophosphate (PGP). Sixth, phosphatidylglycerophosphatase and protein-tyrosine phosphatase dephosphorylates PGP to form phosphatidylglycerol (PG). Last, cardiolipin synthase catalyzes the synthesis of cardiolipin by transferring a phosphatidyl group from a second CDP-diacylglycerol to PG. It requires a divalent metal cation cofactor.

Proteins
Glycerol-3-phosphate dehydrogenase [NAD(+)], cytoplasmic (Gpd1, P13707); Glycerol-3-phosphate dehydrogenase [NAD(+)], cytoplasmic (Gpd1, Q5DTS5); 1-Acyl-sn-glycerol-3-phosphate acyltransferase epsilon (Agpat5, Q9D1E8); 1-acyl-sn-glycerol-3-phosphate acyltransferase epsilon (Agpat5, Q8CGN6); Phosphatidate cytidylyltransferase 2 (Cds2, Q99L43); Phosphatidate cytidylyltransferase 2 (Cds2, Q6NSU1); CDP-diacylglycerol--glycerol-3-phosphate 3-phosphatidyltransferase, mitochondrial (Pgs1, Q8BHF7); CDP-diacylglycerol--glycerol-3-phosphate 3-phosphatidyltransferase, mitochondrial (Pgs1, Q8R4R7); Phosphatidylglycerophosphatase and protein-tyrosine phosphatase 1 (Ptpmt1, Q66GT5); Phosphatidylglycerophosphatase and protein-tyrosine phosphatase 1 (Ptpmt1, Q9D622); Glycerol-3-phosphate acyltransferase; Cardiolipin synthase

Genes in the diagram
Gpam, Crls1

Metabolites
CDP-DG(16:1(9Z)/14:0); Coenzyme A; Cytidine monophosphate; Cytidine triphosphate; Dihydroxyacetone phosphate; Glycerol 3-phosphate; Hydrogen Ion; Linoleoyl-CoA; LysoPA(18:2(9Z,12Z)/0:0); NAD; NADH; PA(18:2(9Z,12Z)/14:0); PG(16:0/16:0); Phosphate; Pyrophosphate; Tetradecanoyl-CoA ; Water

Reactions among these elements
1. Dihydroxyacetone phosphate + NADH => Glycerol 3-phosphate + NAD; catalysed by Glycerol-3-phosphate dehydrogenase [NAD(+)], cytoplasmic (Gpd1)
2. Linoleoyl-CoA + Glycerol 3-phosphate => Coenzyme A + LysoPA(18:2(9Z,12Z)/0:0); catalysed by Glycerol-3-phosphate acyltransferase (Gpam), glycerol-3-phosphate acyltransferase

References
PMID 3027100, PMID 3755721, PMID 3015943, PMID 1721057, PMID 16682971, PMID 16141072